EMBL GEMs Oxalobacter formigenes HOxBLS: Threonine and Lysine Metabolism
Organism: Oxalobacter formigenes HOxBLS
13 reactions and 14 genes.
The model file names no subsystems; reactions are grouped by the subsystem or pathway that their identifiers have in BiGG, VMH, KEGG or MetaCyc, so a group may be only a fragment of its pathway.

- L-Aspartate 4-semialdehyde + NADP+ + Phosphate <=> 4-Phospho-L-aspartate + H+ + NADPH in the cytosol. Aspartate-semialdehyde dehydrogenase (EC 1.2.1.11), encoded by WP_005877691.1.
- L-Aspartate + ATP <=> 4-Phospho-L-aspartate + ADP in the cytosol. Aspartate kinase (EC 2.7.2.4), encoded by WP_005875583.1.
- L-Allo-threonine + NADP+ <=> L-2-Amino-3-oxobutanoate + H+ + NADPH in the cytosol. L-allo-threonine dehydrogenase (EC 1.1.1.381), encoded by WP_005876394.1.
- L-Aspartate 4-semialdehyde + Pyruvate => 2,3-Dihydrodipicolinate + H+ + 2 H2O in the cytosol. Dihydrodipicolinate synthase, encoded by WP_005877754.1.
- 2,3-Dihydrodipicolinate + H+ + NADPH => NADP+ + 2,3,4,5-Tetrahydrodipicolinate in the cytosol. Dihydrodipicolinate reductase (NADPH) (EC 1.3.1.26), encoded by WP_005878764.1.
- H2O + Succinyl-CoA + 2,3,4,5-Tetrahydrodipicolinate => CoA + N-Succinyl-2-L-amino-6-oxoheptanedioate in the cytosol. Tetrahydrodipicolinate succinylase (EC 2.3.1.117), encoded by WP_005877444.1.
- 2-Oxoglutarate + N-Succinyl-LL-2,6-diaminoheptanedioate <=> L-Glutamate + N-Succinyl-2-L-amino-6-oxoheptanedioate in the cytosol. Succinyldiaminopimelate transaminase (EC 2.6.1.17), encoded by WP_005877443.1 or WP_020994687.1.
- ATP + L-Homoserine => ADP + H+ + O-Phospho-L-homoserine in the cytosol. Homoserine kinase (EC 2.7.1.39), encoded by WP_005878489.1.
- H2O + O-Phospho-L-homoserine => Phosphate + L-Threonine in the cytosol. Threonine synthase (EC 4.2.3.1), encoded by WP_005876185.1.
- H2O + N-Succinyl-LL-2,6-diaminoheptanedioate => LL-2,6-Diaminoheptanedioate + Succinate in the cytosol. Succinyl-diaminopimelate desuccinylase (EC 3.5.1.18), encoded by WP_005877445.1.
- LL-2,6-Diaminoheptanedioate <=> Meso-2,6-Diaminoheptanedioate in the cytosol. Diaminopimelate epimerase (EC 5.1.1.7), encoded by WP_005878976.1.
- Meso-2,6-Diaminoheptanedioate + H+ => CO2 + L-Lysine in the cytosol. Diaminopimelate decarboxylase (EC 4.1.1.20), encoded by WP_005878818.1.
- H+ + L-Lysine => 1,5-Diaminopentane + CO2 in the cytosol. Lysine decarboxylase (EC 4.1.1.18), encoded by WP_005877439.1.